# Methane metabolism - Bacillus sp. YP1
KEGG pathway bacy00680
Organism: Bacillus sp. YP1 (Prokaryotes > Bacteria > Bacilli > Bacillus)
Derived from the reference map by orthology, which does not show that the pathway is active here.
Class: Metabolism > Energy metabolism

Formaldehyde assimilation, ribulose monophosphate pathway (module M00345, complete in this genome)
Step 1: D-Ribulose 5-phosphate + Formaldehyde <=> D-arabino-Hex-3-ulose 6-phosphate (R05338, EC 4.1.2.43). Catalysed by 3-hexulose-6-phosphate synthase: QF06_00690.
Step 2: D-arabino-Hex-3-ulose 6-phosphate <=> D-Fructose 6-phosphate (R05339, EC 5.3.1.27). Catalysed by 6-phospho-3-hexuloisomerase: QF06_00685.
Step 3: D-Fructose 6-phosphate => D-Fructose 1,6-bisphosphate. ATP + D-Fructose 6-phosphate <=> ADP + D-Fructose 1,6-bisphosphate (R00756, EC 2.7.1.11). Catalysed by 6-phosphofructokinase 1: QF06_12795.
Step 4: D-Fructose 1,6-bisphosphate <=> D-Glyceraldehyde 3-phosphate. D-Fructose 1,6-bisphosphate <=> Glycerone phosphate + D-Glyceraldehyde 3-phosphate (R01068, EC 4.1.2.13). Catalysed by fructose-bisphosphate aldolase, class II: QF06_16970.

Serine biosynthesis, glycerate-3P => serine (module M00020, complete in this genome)
Step 1: 3-Phospho-D-glycerate => 3-Phosphonooxypyruvate. 3-Phospho-D-glycerate + NAD+ <=> 3-Phosphonooxypyruvate + NADH + H+ (R01513, EC 1.1.1.95). Catalysed by D-3-phosphoglycerate dehydrogenase / 2-oxoglutarate reductase: QF06_09725.
Step 2: 3-Phosphonooxypyruvate => O-Phospho-L-serine. O-Phospho-L-serine + 2-Oxoglutarate <=> 3-Phosphonooxypyruvate + L-Glutamate (R04173, EC 2.6.1.52). Catalysed by phosphoserine aminotransferase: QF06_03940.
Step 3: O-Phospho-L-serine => L-Serine. O-Phospho-L-serine + H2O <=> L-Serine + Orthophosphate (R00582, EC 3.1.3.3). Catalysed by phosphoserine phosphatase: QF06_12670.

Coenzyme M biosynthesis (module M00358, partly present)
Step 1: Phosphoenolpyruvate => (2R)-O-Phospho-3-sulfolactate. (2R)-O-Phospho-3-sulfolactate <=> Sulfite + Phosphoenolpyruvate (R07476, EC 4.4.1.19). Catalysed by phosphosulfolactate synthase: QF06_04410.
Step 2: (2R)-O-Phospho-3-sulfolactate => (2R)-3-Sulfolactate. (2R)-O-Phospho-3-sulfolactate + H2O <=> (2R)-3-Sulfolactate + Orthophosphate (R05789, EC 3.1.3.71). Catalysed by 2-phosphosulfolactate phosphatase: QF06_04405.
Step 3: (2R)-3-Sulfolactate => 3-Sulfopyruvate. (2R)-3-Sulfolactate + NAD+ <=> 3-Sulfopyruvate + NADH + H+ (R07136, EC 1.1.1.37). Catalysed by malate dehydrogenase: QF06_12760.
Step 4: 3-Sulfopyruvate => Sulfoacetaldehyde. Reaction R05774. No gene is listed for this step.
Step 5: Sulfoacetaldehyde => Coenzyme M. Reaction R09153. No gene is listed for this step.

Further reactions
  Glycine => L-Serine. 5,10-Methylenetetrahydrofolate + Glycine + H2O <=> Tetrahydrofolate + L-Serine (R00945, EC 2.1.2.1). Catalysed by glycine hydroxymethyltransferase: QF06_16860.
  2-Phospho-D-glycerate <=> Phosphoenolpyruvate. 2-Phospho-D-glycerate <=> Phosphoenolpyruvate + H2O (R00658, EC 4.2.1.11). Catalysed by enolase 1/2/3: eno (QF06_15330).
  Oxaloacetate => (S)-Malate. (S)-Malate + NAD+ <=> Oxaloacetate + NADH + H+ (R00342, EC 1.1.1.37). Catalysed by malate dehydrogenase: QF06_12760.
  Acetate <=> Acetyl phosphate. ATP + Acetate <=> ADP + Acetyl phosphate (R00315, EC 2.7.2.1). Catalysed by acetate kinase: QF06_12940.
  Acetyl phosphate <=> Acetyl-CoA. Acetyl-CoA + Orthophosphate <=> CoA + Acetyl phosphate (R00230, EC 2.3.1.8). Catalysed by phosphate acetyltransferase: eutD (QF06_17270).
  Acetate <=> Acetyl-CoA. ATP + Acetate + CoA <=> AMP + Diphosphate + Acetyl-CoA (R00235, EC 6.2.1.1). Catalysed by acetyl-CoA synthetase: QF06_12985, QF06_13045.
  D-Fructose 1,6-bisphosphate => D-Fructose 6-phosphate. D-Fructose 1,6-bisphosphate + H2O <=> D-Fructose 6-phosphate + Orthophosphate (R00762, EC 3.1.3.11). Catalysed by fructose-1,6-bisphosphatase II: glpX (QF06_16955); fructose-1,6-bisphosphatase III: QF06_18565.
  L-Serine => 5,10-Methylenetetrahydromethanopterin. L-Serine + 5,6,7,8-Tetrahydromethanopterin <=> 5,10-Methylenetetrahydromethanopterin + Glycine + H2O (R09099, EC 2.1.2.1). Catalysed by glycine hydroxymethyltransferase: QF06_16860.
  2-Phospho-D-glycerate <=> 3-Phospho-D-glycerate (R01518, EC 5.4.2.12). Catalysed by 2,3-bisphosphoglycerate-independent phosphoglycerate mutase: QF06_15335.
  Formate => CO2. Formate + NAD+ <=> H+ + CO2 + NADH (R00519, EC 1.17.1.9). Catalysed by formate dehydrogenase major subunit: QF06_05060, QF06_11800.
  Formaldehyde => Formate. Formaldehyde + NAD+ + H2O <=> Formate + NADH + H+ (R00604, EC 1.2.1.46). Catalysed by glutathione-independent formaldehyde dehydrogenase: QF06_18585.
  S-(Hydroxymethyl)glutathione => S-Formylglutathione. S-(Hydroxymethyl)glutathione + NAD+ <=> S-Formylglutathione + NADH + H+ (R06983, EC 1.1.1.284). Catalysed by S-(hydroxymethyl)glutathione dehydrogenase / alcohol dehydrogenase: QF06_11670.

Modules complete in this genome
  Serine biosynthesis, glycerate-3P => serine (M00020)
  Formaldehyde assimilation, ribulose monophosphate pathway (M00345)
